# Apolipoprotein E (gene APOE, UniProt P02649, HMDBP01986, locus 19q13.2); also called Apo-E (part 6 of 36)

Organism: Homo sapiens

## Associated metabolites
TG(16:0/20:3n6/18:4(6Z,9Z,12Z,15Z)) (PMID 22347399); TG(16:0/20:3n6/20:4(8Z,11Z,14Z,17Z)) (PMID 22347399); TG(16:0/20:3n6/20:5(5Z,8Z,11Z,14Z,17Z)) (PMID 22347399); TG(16:0/20:3n6/22:5(7Z,10Z,13Z,16Z,19Z)) (PMID 22347399); TG(16:0/20:3n6/22:6(4Z,7Z,10Z,13Z,16Z,19Z)) (PMID 22347399); TG(16:0/20:3n6/O-18:0) (PMID 22347399); TG(16:0/20:4(5Z,8Z,11Z,14Z)/16:0) (PMID 22347399); TG(16:0/20:4(5Z,8Z,11Z,14Z)/18:0) (PMID 22347399); TG(16:0/20:4(5Z,8Z,11Z,14Z)/20:0) (PMID 22347399); TG(16:0/20:4(5Z,8Z,11Z,14Z)/22:0) (PMID 22347399); TG(16:0/20:4(5Z,8Z,11Z,14Z)/24:0) (PMID 22347399); TG(16:0/20:4(5Z,8Z,11Z,14Z)/14:1(9Z)) (PMID 22347399); TG(16:0/20:4(5Z,8Z,11Z,14Z)/16:1(9Z)) (PMID 22347399); TG(16:0/20:4(5Z,8Z,11Z,14Z)/18:1(11Z)) (PMID 22347399); TG(16:0/20:4(5Z,8Z,11Z,14Z)/18:1(9Z)) (PMID 22347399); TG(16:0/20:4(5Z,8Z,11Z,14Z)/20:1(11Z)) (PMID 22347399); TG(16:0/20:4(5Z,8Z,11Z,14Z)/20:3(5Z,8Z,11Z)) (PMID 22347399); TG(16:0/20:4(5Z,8Z,11Z,14Z)/22:1(13Z)) (PMID 22347399); TG(16:0/20:4(5Z,8Z,11Z,14Z)/24:1(15Z)) (PMID 22347399); TG(16:0/20:4(5Z,8Z,11Z,14Z)/18:2(9Z,12Z)) (PMID 22347399); TG(16:0/20:4(5Z,8Z,11Z,14Z)/18:3(6Z,9Z,12Z)) (PMID 22347399); TG(16:0/20:4(5Z,8Z,11Z,14Z)/20:2n6) (PMID 22347399); TG(16:0/20:4(5Z,8Z,11Z,14Z)/20:3n6) (PMID 22347399); TG(16:0/20:4(5Z,8Z,11Z,14Z)/22:2(13Z,16Z)) (PMID 22347399); TG(16:0/20:4(5Z,8Z,11Z,14Z)/22:4(7Z,10Z,13Z,16Z)) (PMID 22347399); TG(16:0/20:4(5Z,8Z,11Z,14Z)/22:5(4Z,7Z,10Z,13Z,16Z)) (PMID 22347399); TG(16:0/20:4(5Z,8Z,11Z,14Z)/18:3(9Z,12Z,15Z)) (PMID 22347399); TG(16:0/20:4(5Z,8Z,11Z,14Z)/18:4(6Z,9Z,12Z,15Z)) (PMID 22347399); TG(16:0/20:4(5Z,8Z,11Z,14Z)/20:4(8Z,11Z,14Z,17Z)) (PMID 22347399); TG(16:0/20:4(5Z,8Z,11Z,14Z)/20:5(5Z,8Z,11Z,14Z,17Z)) (PMID 22347399); TG(16:0/20:4(5Z,8Z,11Z,14Z)/22:5(7Z,10Z,13Z,16Z,19Z)) (PMID 22347399); TG(16:0/20:4(5Z,8Z,11Z,14Z)/22:6(4Z,7Z,10Z,13Z,16Z,19Z)) (PMID 22347399); TG(16:0/20:4(5Z,8Z,11Z,14Z)/O-18:0) (PMID 22347399); TG(16:0/22:2(13Z,16Z)/16:0) (PMID 22347399); TG(16:0/22:2(13Z,16Z)/18:0) (PMID 22347399); TG(16:0/22:2(13Z,16Z)/20:0) (PMID 22347399); TG(16:0/22:2(13Z,16Z)/22:0) (PMID 22347399); TG(16:0/22:2(13Z,16Z)/24:0) (PMID 22347399); TG(16:0/22:2(13Z,16Z)/14:1(9Z)) (PMID 22347399); TG(16:0/22:2(13Z,16Z)/16:1(9Z)) (PMID 22347399); TG(16:0/22:2(13Z,16Z)/18:1(11Z)) (PMID 22347399); TG(16:0/22:2(13Z,16Z)/18:1(9Z)) (PMID 22347399); TG(16:0/22:2(13Z,16Z)/20:1(11Z)) (PMID 22347399); TG(16:0/22:2(13Z,16Z)/20:3(5Z,8Z,11Z)) (PMID 22347399); TG(16:0/22:2(13Z,16Z)/22:1(13Z)) (PMID 22347399); TG(16:0/22:2(13Z,16Z)/24:1(15Z)) (PMID 22347399); TG(16:0/22:2(13Z,16Z)/18:2(9Z,12Z)) (PMID 22347399); TG(16:0/22:2(13Z,16Z)/18:3(6Z,9Z,12Z)) (PMID 22347399); TG(16:0/22:2(13Z,16Z)/20:2n6) (PMID 22347399); TG(16:0/22:2(13Z,16Z)/20:3n6) (PMID 22347399); TG(16:0/22:2(13Z,16Z)/20:4(5Z,8Z,11Z,14Z)) (PMID 22347399); TG(16:0/22:2(13Z,16Z)/22:2(13Z,16Z)) (PMID 22347399); TG(16:0/22:2(13Z,16Z)/22:4(7Z,10Z,13Z,16Z)) (PMID 22347399); TG(16:0/22:2(13Z,16Z)/22:5(4Z,7Z,10Z,13Z,16Z)) (PMID 22347399); TG(16:0/22:2(13Z,16Z)/18:3(9Z,12Z,15Z)) (PMID 22347399); TG(16:0/22:2(13Z,16Z)/18:4(6Z,9Z,12Z,15Z)) (PMID 22347399); TG(16:0/22:2(13Z,16Z)/20:4(8Z,11Z,14Z,17Z)) (PMID 22347399); TG(16:0/22:2(13Z,16Z)/20:5(5Z,8Z,11Z,14Z,17Z)) (PMID 22347399); TG(16:0/22:2(13Z,16Z)/22:5(7Z,10Z,13Z,16Z,19Z)) (PMID 22347399); TG(16:0/22:2(13Z,16Z)/22:6(4Z,7Z,10Z,13Z,16Z,19Z)) (PMID 22347399); TG(16:0/22:2(13Z,16Z)/O-18:0) (PMID 22347399); TG(16:0/22:4(7Z,10Z,13Z,16Z)/16:0) (PMID 22347399); TG(16:0/22:4(7Z,10Z,13Z,16Z)/18:0) (PMID 22347399); TG(16:0/22:4(7Z,10Z,13Z,16Z)/20:0) (PMID 22347399); TG(16:0/22:4(7Z,10Z,13Z,16Z)/22:0) (PMID 22347399); TG(16:0/22:4(7Z,10Z,13Z,16Z)/24:0) (PMID 22347399); TG(16:0/22:4(7Z,10Z,13Z,16Z)/14:1(9Z)) (PMID 22347399); TG(16:0/22:4(7Z,10Z,13Z,16Z)/16:1(9Z)) (PMID 22347399); TG(16:0/22:4(7Z,10Z,13Z,16Z)/18:1(11Z)) (PMID 22347399); TG(16:0/22:4(7Z,10Z,13Z,16Z)/18:1(9Z)) (PMID 22347399); TG(16:0/22:4(7Z,10Z,13Z,16Z)/20:1(11Z)) (PMID 22347399); TG(16:0/22:4(7Z,10Z,13Z,16Z)/20:3(5Z,8Z,11Z)) (PMID 22347399); TG(16:0/22:4(7Z,10Z,13Z,16Z)/22:1(13Z)) (PMID 22347399); TG(16:0/22:4(7Z,10Z,13Z,16Z)/24:1(15Z)) (PMID 22347399); TG(16:0/22:4(7Z,10Z,13Z,16Z)/18:2(9Z,12Z)) (PMID 22347399); TG(16:0/22:4(7Z,10Z,13Z,16Z)/18:3(6Z,9Z,12Z)) (PMID 22347399); TG(16:0/22:4(7Z,10Z,13Z,16Z)/20:2n6) (PMID 22347399); TG(16:0/22:4(7Z,10Z,13Z,16Z)/20:3n6) (PMID 22347399); TG(16:0/22:4(7Z,10Z,13Z,16Z)/20:4(5Z,8Z,11Z,14Z)) (PMID 22347399); TG(16:0/22:4(7Z,10Z,13Z,16Z)/22:2(13Z,16Z)) (PMID 22347399); TG(16:0/22:4(7Z,10Z,13Z,16Z)/22:4(7Z,10Z,13Z,16Z)) (PMID 22347399); TG(16:0/22:4(7Z,10Z,13Z,16Z)/22:5(4Z,7Z,10Z,13Z,16Z)) (PMID 22347399); TG(16:0/22:4(7Z,10Z,13Z,16Z)/18:3(9Z,12Z,15Z)) (PMID 22347399); TG(16:0/22:4(7Z,10Z,13Z,16Z)/18:4(6Z,9Z,12Z,15Z)) (PMID 22347399); TG(16:0/22:4(7Z,10Z,13Z,16Z)/20:4(8Z,11Z,14Z,17Z)) (PMID 22347399); TG(16:0/22:4(7Z,10Z,13Z,16Z)/20:5(5Z,8Z,11Z,14Z,17Z)) (PMID 22347399); TG(16:0/22:4(7Z,10Z,13Z,16Z)/22:5(7Z,10Z,13Z,16Z,19Z)) (PMID 22347399); TG(16:0/22:4(7Z,10Z,13Z,16Z)/22:6(4Z,7Z,10Z,13Z,16Z,19Z)) (PMID 22347399); TG(16:0/22:4(7Z,10Z,13Z,16Z)/O-18:0) (PMID 22347399); TG(16:0/22:5(4Z,7Z,10Z,13Z,16Z)/16:0) (PMID 22347399); TG(16:0/22:5(4Z,7Z,10Z,13Z,16Z)/18:0) (PMID 22347399); TG(16:0/22:5(4Z,7Z,10Z,13Z,16Z)/20:0) (PMID 22347399); TG(16:0/22:5(4Z,7Z,10Z,13Z,16Z)/22:0) (PMID 22347399); TG(16:0/22:5(4Z,7Z,10Z,13Z,16Z)/24:0) (PMID 22347399); TG(16:0/22:5(4Z,7Z,10Z,13Z,16Z)/14:1(9Z)) (PMID 22347399); TG(16:0/22:5(4Z,7Z,10Z,13Z,16Z)/16:1(9Z)) (PMID 22347399); TG(16:0/22:5(4Z,7Z,10Z,13Z,16Z)/18:1(11Z)) (PMID 22347399); TG(16:0/22:5(4Z,7Z,10Z,13Z,16Z)/18:1(9Z)) (PMID 22347399); TG(16:0/22:5(4Z,7Z,10Z,13Z,16Z)/20:1(11Z)) (PMID 22347399); TG(16:0/22:5(4Z,7Z,10Z,13Z,16Z)/20:3(5Z,8Z,11Z)) (PMID 22347399); TG(16:0/22:5(4Z,7Z,10Z,13Z,16Z)/22:1(13Z)) (PMID 22347399); TG(16:0/22:5(4Z,7Z,10Z,13Z,16Z)/24:1(15Z)) (PMID 22347399); TG(16:0/22:5(4Z,7Z,10Z,13Z,16Z)/18:2(9Z,12Z)) (PMID 22347399); TG(16:0/22:5(4Z,7Z,10Z,13Z,16Z)/18:3(6Z,9Z,12Z)) (PMID 22347399); TG(16:0/22:5(4Z,7Z,10Z,13Z,16Z)/20:2n6) (PMID 22347399); TG(16:0/22:5(4Z,7Z,10Z,13Z,16Z)/20:3n6) (PMID 22347399); TG(16:0/22:5(4Z,7Z,10Z,13Z,16Z)/20:4(5Z,8Z,11Z,14Z)) (PMID 22347399); TG(16:0/22:5(4Z,7Z,10Z,13Z,16Z)/22:2(13Z,16Z)) (PMID 22347399); TG(16:0/22:5(4Z,7Z,10Z,13Z,16Z)/22:4(7Z,10Z,13Z,16Z)) (PMID 22347399); TG(16:0/22:5(4Z,7Z,10Z,13Z,16Z)/22:5(4Z,7Z,10Z,13Z,16Z)) (PMID 22347399); TG(16:0/22:5(4Z,7Z,10Z,13Z,16Z)/18:3(9Z,12Z,15Z)) (PMID 22347399); TG(16:0/22:5(4Z,7Z,10Z,13Z,16Z)/18:4(6Z,9Z,12Z,15Z)) (PMID 22347399); TG(16:0/22:5(4Z,7Z,10Z,13Z,16Z)/20:4(8Z,11Z,14Z,17Z)) (PMID 22347399); TG(16:0/22:5(4Z,7Z,10Z,13Z,16Z)/20:5(5Z,8Z,11Z,14Z,17Z)) (PMID 22347399); TG(16:0/22:5(4Z,7Z,10Z,13Z,16Z)/22:5(7Z,10Z,13Z,16Z,19Z)) (PMID 22347399); TG(16:0/22:5(4Z,7Z,10Z,13Z,16Z)/22:6(4Z,7Z,10Z,13Z,16Z,19Z)) (PMID 22347399); TG(16:0/22:5(4Z,7Z,10Z,13Z,16Z)/O-18:0) (PMID 22347399); TG(16:0/18:3(9Z,12Z,15Z)/16:0) (PMID 22347399); TG(16:0/18:3(9Z,12Z,15Z)/18:0) (PMID 22347399); TG(16:0/18:3(9Z,12Z,15Z)/20:0) (PMID 22347399); TG(16:0/18:3(9Z,12Z,15Z)/22:0) (PMID 22347399); TG(16:0/18:3(9Z,12Z,15Z)/24:0) (PMID 22347399); TG(16:0/18:3(9Z,12Z,15Z)/14:1(9Z)) (PMID 22347399); TG(16:0/18:3(9Z,12Z,15Z)/16:1(9Z)) (PMID 22347399); TG(16:0/18:3(9Z,12Z,15Z)/18:1(11Z)) (PMID 22347399); TG(16:0/18:3(9Z,12Z,15Z)/18:1(9Z)) (PMID 22347399); TG(16:0/18:3(9Z,12Z,15Z)/20:1(11Z)) (PMID 22347399); TG(16:0/18:3(9Z,12Z,15Z)/20:3(5Z,8Z,11Z)) (PMID 22347399); TG(16:0/18:3(9Z,12Z,15Z)/22:1(13Z)) (PMID 22347399); TG(16:0/18:3(9Z,12Z,15Z)/24:1(15Z)) (PMID 22347399); TG(16:0/18:3(9Z,12Z,15Z)/18:2(9Z,12Z)) (PMID 22347399); TG(16:0/18:3(9Z,12Z,15Z)/18:3(6Z,9Z,12Z)) (PMID 22347399); TG(16:0/18:3(9Z,12Z,15Z)/20:2n6) (PMID 22347399); TG(16:0/18:3(9Z,12Z,15Z)/20:3n6) (PMID 22347399); TG(16:0/18:3(9Z,12Z,15Z)/20:4(5Z,8Z,11Z,14Z)) (PMID 22347399); TG(16:0/18:3(9Z,12Z,15Z)/22:2(13Z,16Z)) (PMID 22347399); TG(16:0/18:3(9Z,12Z,15Z)/22:4(7Z,10Z,13Z,16Z)) (PMID 22347399); TG(16:0/18:3(9Z,12Z,15Z)/22:5(4Z,7Z,10Z,13Z,16Z)) (PMID 22347399); TG(16:0/18:3(9Z,12Z,15Z)/18:3(9Z,12Z,15Z)) (PMID 22347399); TG(16:0/18:3(9Z,12Z,15Z)/18:4(6Z,9Z,12Z,15Z)) (PMID 22347399); TG(16:0/18:3(9Z,12Z,15Z)/20:4(8Z,11Z,14Z,17Z)) (PMID 22347399); TG(16:0/18:3(9Z,12Z,15Z)/20:5(5Z,8Z,11Z,14Z,17Z)) (PMID 22347399); TG(16:0/18:3(9Z,12Z,15Z)/22:5(7Z,10Z,13Z,16Z,19Z)) (PMID 22347399); TG(16:0/18:3(9Z,12Z,15Z)/22:6(4Z,7Z,10Z,13Z,16Z,19Z)) (PMID 22347399); TG(16:0/18:3(9Z,12Z,15Z)/O-18:0) (PMID 22347399); TG(16:0/18:4(6Z,9Z,12Z,15Z)/16:0) (PMID 22347399); TG(16:0/18:4(6Z,9Z,12Z,15Z)/18:0) (PMID 22347399); TG(16:0/18:4(6Z,9Z,12Z,15Z)/20:0) (PMID 22347399); TG(16:0/18:4(6Z,9Z,12Z,15Z)/22:0) (PMID 22347399); TG(16:0/18:4(6Z,9Z,12Z,15Z)/24:0) (PMID 22347399); TG(16:0/18:4(6Z,9Z,12Z,15Z)/14:1(9Z)) (PMID 22347399); TG(16:0/18:4(6Z,9Z,12Z,15Z)/16:1(9Z)) (PMID 22347399); TG(16:0/18:4(6Z,9Z,12Z,15Z)/18:1(11Z)) (PMID 22347399); TG(16:0/18:4(6Z,9Z,12Z,15Z)/18:1(9Z)) (PMID 22347399); TG(16:0/18:4(6Z,9Z,12Z,15Z)/20:1(11Z)) (PMID 22347399); TG(16:0/18:4(6Z,9Z,12Z,15Z)/20:3(5Z,8Z,11Z)) (PMID 22347399); TG(16:0/18:4(6Z,9Z,12Z,15Z)/22:1(13Z)) (PMID 22347399); TG(16:0/18:4(6Z,9Z,12Z,15Z)/24:1(15Z)) (PMID 22347399); TG(16:0/18:4(6Z,9Z,12Z,15Z)/18:2(9Z,12Z)) (PMID 22347399); TG(16:0/18:4(6Z,9Z,12Z,15Z)/18:3(6Z,9Z,12Z)) (PMID 22347399); TG(16:0/18:4(6Z,9Z,12Z,15Z)/20:2n6) (PMID 22347399); TG(16:0/18:4(6Z,9Z,12Z,15Z)/20:3n6) (PMID 22347399); TG(16:0/18:4(6Z,9Z,12Z,15Z)/20:4(5Z,8Z,11Z,14Z)) (PMID 22347399); TG(16:0/18:4(6Z,9Z,12Z,15Z)/22:2(13Z,16Z)) (PMID 22347399); TG(16:0/18:4(6Z,9Z,12Z,15Z)/22:4(7Z,10Z,13Z,16Z)) (PMID 22347399); TG(16:0/18:4(6Z,9Z,12Z,15Z)/22:5(4Z,7Z,10Z,13Z,16Z)) (PMID 22347399); TG(16:0/18:4(6Z,9Z,12Z,15Z)/18:3(9Z,12Z,15Z)) (PMID 22347399); TG(16:0/18:4(6Z,9Z,12Z,15Z)/18:4(6Z,9Z,12Z,15Z)) (PMID 22347399); TG(16:0/18:4(6Z,9Z,12Z,15Z)/20:4(8Z,11Z,14Z,17Z)) (PMID 22347399); TG(16:0/18:4(6Z,9Z,12Z,15Z)/20:5(5Z,8Z,11Z,14Z,17Z)) (PMID 22347399); TG(16:0/18:4(6Z,9Z,12Z,15Z)/22:5(7Z,10Z,13Z,16Z,19Z)) (PMID 22347399); TG(16:0/18:4(6Z,9Z,12Z,15Z)/22:6(4Z,7Z,10Z,13Z,16Z,19Z)) (PMID 22347399); TG(16:0/18:4(6Z,9Z,12Z,15Z)/O-18:0) (PMID 22347399); TG(16:0/20:4(8Z,11Z,14Z,17Z)/16:0) (PMID 22347399); TG(16:0/20:4(8Z,11Z,14Z,17Z)/18:0) (PMID 22347399); TG(16:0/20:4(8Z,11Z,14Z,17Z)/20:0) (PMID 22347399); TG(16:0/20:4(8Z,11Z,14Z,17Z)/22:0) (PMID 22347399); TG(16:0/20:4(8Z,11Z,14Z,17Z)/24:0) (PMID 22347399); TG(16:0/20:4(8Z,11Z,14Z,17Z)/14:1(9Z)) (PMID 22347399); TG(16:0/20:4(8Z,11Z,14Z,17Z)/16:1(9Z)) (PMID 22347399); TG(16:0/20:4(8Z,11Z,14Z,17Z)/18:1(11Z)) (PMID 22347399); TG(16:0/20:4(8Z,11Z,14Z,17Z)/18:1(9Z)) (PMID 22347399); TG(16:0/20:4(8Z,11Z,14Z,17Z)/20:1(11Z)) (PMID 22347399); TG(16:0/20:4(8Z,11Z,14Z,17Z)/20:3(5Z,8Z,11Z)) (PMID 22347399); TG(16:0/20:4(8Z,11Z,14Z,17Z)/22:1(13Z)) (PMID 22347399); TG(16:0/20:4(8Z,11Z,14Z,17Z)/24:1(15Z)) (PMID 22347399); TG(16:0/20:4(8Z,11Z,14Z,17Z)/18:2(9Z,12Z)) (PMID 22347399); TG(16:0/20:4(8Z,11Z,14Z,17Z)/18:3(6Z,9Z,12Z)) (PMID 22347399); TG(16:0/20:4(8Z,11Z,14Z,17Z)/20:2n6) (PMID 22347399); TG(16:0/20:4(8Z,11Z,14Z,17Z)/20:3n6) (PMID 22347399); TG(16:0/20:4(8Z,11Z,14Z,17Z)/20:4(5Z,8Z,11Z,14Z)) (PMID 22347399); TG(16:0/20:4(8Z,11Z,14Z,17Z)/22:2(13Z,16Z)) (PMID 22347399); TG(16:0/20:4(8Z,11Z,14Z,17Z)/22:4(7Z,10Z,13Z,16Z)) (PMID 22347399); TG(16:0/20:4(8Z,11Z,14Z,17Z)/22:5(4Z,7Z,10Z,13Z,16Z)) (PMID 22347399); TG(16:0/20:4(8Z,11Z,14Z,17Z)/18:3(9Z,12Z,15Z)) (PMID 22347399); TG(16:0/20:4(8Z,11Z,14Z,17Z)/18:4(6Z,9Z,12Z,15Z)) (PMID 22347399); TG(16:0/20:4(8Z,11Z,14Z,17Z)/20:4(8Z,11Z,14Z,17Z)) (PMID 22347399); TG(16:0/20:4(8Z,11Z,14Z,17Z)/20:5(5Z,8Z,11Z,14Z,17Z)) (PMID 22347399); TG(16:0/20:4(8Z,11Z,14Z,17Z)/22:5(7Z,10Z,13Z,16Z,19Z)) (PMID 22347399); TG(16:0/20:4(8Z,11Z,14Z,17Z)/22:6(4Z,7Z,10Z,13Z,16Z,19Z)) (PMID 22347399); TG(16:0/20:4(8Z,11Z,14Z,17Z)/O-18:0) (PMID 22347399); TG(16:0/20:5(5Z,8Z,11Z,14Z,17Z)/16:0) (PMID 22347399); TG(16:0/20:5(5Z,8Z,11Z,14Z,17Z)/18:0) (PMID 22347399); TG(16:0/20:5(5Z,8Z,11Z,14Z,17Z)/20:0) (PMID 22347399); TG(16:0/20:5(5Z,8Z,11Z,14Z,17Z)/22:0) (PMID 22347399); TG(16:0/20:5(5Z,8Z,11Z,14Z,17Z)/24:0) (PMID 22347399); TG(16:0/20:5(5Z,8Z,11Z,14Z,17Z)/14:1(9Z)) (PMID 22347399); TG(16:0/20:5(5Z,8Z,11Z,14Z,17Z)/16:1(9Z)) (PMID 22347399); TG(16:0/20:5(5Z,8Z,11Z,14Z,17Z)/18:1(11Z)) (PMID 22347399); TG(16:0/20:5(5Z,8Z,11Z,14Z,17Z)/18:1(9Z)) (PMID 22347399); TG(16:0/20:5(5Z,8Z,11Z,14Z,17Z)/20:1(11Z)) (PMID 22347399); TG(16:0/20:5(5Z,8Z,11Z,14Z,17Z)/20:3(5Z,8Z,11Z)) (PMID 22347399); TG(16:0/20:5(5Z,8Z,11Z,14Z,17Z)/22:1(13Z)) (PMID 22347399); TG(16:0/20:5(5Z,8Z,11Z,14Z,17Z)/24:1(15Z)) (PMID 22347399); TG(16:0/20:5(5Z,8Z,11Z,14Z,17Z)/18:2(9Z,12Z)) (PMID 22347399); TG(16:0/20:5(5Z,8Z,11Z,14Z,17Z)/18:3(6Z,9Z,12Z)) (PMID 22347399); TG(16:0/20:5(5Z,8Z,11Z,14Z,17Z)/20:2n6) (PMID 22347399); TG(16:0/20:5(5Z,8Z,11Z,14Z,17Z)/20:3n6) (PMID 22347399); TG(16:0/20:5(5Z,8Z,11Z,14Z,17Z)/20:4(5Z,8Z,11Z,14Z)) (PMID 22347399); TG(16:0/20:5(5Z,8Z,11Z,14Z,17Z)/22:2(13Z,16Z)) (PMID 22347399); TG(16:0/20:5(5Z,8Z,11Z,14Z,17Z)/22:4(7Z,10Z,13Z,16Z)) (PMID 22347399); TG(16:0/20:5(5Z,8Z,11Z,14Z,17Z)/22:5(4Z,7Z,10Z,13Z,16Z)) (PMID 22347399); TG(16:0/20:5(5Z,8Z,11Z,14Z,17Z)/18:3(9Z,12Z,15Z)) (PMID 22347399); TG(16:0/20:5(5Z,8Z,11Z,14Z,17Z)/18:4(6Z,9Z,12Z,15Z)) (PMID 22347399); TG(16:0/20:5(5Z,8Z,11Z,14Z,17Z)/20:4(8Z,11Z,14Z,17Z)) (PMID 22347399); TG(16:0/20:5(5Z,8Z,11Z,14Z,17Z)/20:5(5Z,8Z,11Z,14Z,17Z)) (PMID 22347399); TG(16:0/20:5(5Z,8Z,11Z,14Z,17Z)/22:5(7Z,10Z,13Z,16Z,19Z)) (PMID 22347399); TG(16:0/20:5(5Z,8Z,11Z,14Z,17Z)/22:6(4Z,7Z,10Z,13Z,16Z,19Z)) (PMID 22347399); TG(16:0/20:5(5Z,8Z,11Z,14Z,17Z)/O-18:0) (PMID 22347399); TG(16:0/22:5(7Z,10Z,13Z,16Z,19Z)/16:0) (PMID 22347399); TG(16:0/22:5(7Z,10Z,13Z,16Z,19Z)/18:0) (PMID 22347399); TG(16:0/22:5(7Z,10Z,13Z,16Z,19Z)/20:0) (PMID 22347399); TG(16:0/22:5(7Z,10Z,13Z,16Z,19Z)/22:0) (PMID 22347399); TG(16:0/22:5(7Z,10Z,13Z,16Z,19Z)/24:0) (PMID 22347399); TG(16:0/22:5(7Z,10Z,13Z,16Z,19Z)/14:1(9Z)) (PMID 22347399); TG(16:0/22:5(7Z,10Z,13Z,16Z,19Z)/16:1(9Z)) (PMID 22347399); TG(16:0/22:5(7Z,10Z,13Z,16Z,19Z)/18:1(11Z)) (PMID 22347399); TG(16:0/22:5(7Z,10Z,13Z,16Z,19Z)/18:1(9Z)) (PMID 22347399); TG(16:0/22:5(7Z,10Z,13Z,16Z,19Z)/20:1(11Z)) (PMID 22347399); TG(16:0/22:5(7Z,10Z,13Z,16Z,19Z)/20:3(5Z,8Z,11Z)) (PMID 22347399); TG(16:0/22:5(7Z,10Z,13Z,16Z,19Z)/22:1(13Z)) (PMID 22347399); TG(16:0/22:5(7Z,10Z,13Z,16Z,19Z)/24:1(15Z)) (PMID 22347399); TG(16:0/22:5(7Z,10Z,13Z,16Z,19Z)/18:2(9Z,12Z)) (PMID 22347399); TG(16:0/22:5(7Z,10Z,13Z,16Z,19Z)/18:3(6Z,9Z,12Z)) (PMID 22347399); TG(16:0/22:5(7Z,10Z,13Z,16Z,19Z)/20:2n6) (PMID 22347399); TG(16:0/22:5(7Z,10Z,13Z,16Z,19Z)/20:3n6) (PMID 22347399); TG(16:0/22:5(7Z,10Z,13Z,16Z,19Z)/20:4(5Z,8Z,11Z,14Z)) (PMID 22347399); TG(16:0/22:5(7Z,10Z,13Z,16Z,19Z)/22:2(13Z,16Z)) (PMID 22347399); TG(16:0/22:5(7Z,10Z,13Z,16Z,19Z)/22:4(7Z,10Z,13Z,16Z)) (PMID 22347399); TG(16:0/22:5(7Z,10Z,13Z,16Z,19Z)/22:5(4Z,7Z,10Z,13Z,16Z)) (PMID 22347399); TG(16:0/22:5(7Z,10Z,13Z,16Z,19Z)/18:3(9Z,12Z,15Z)) (PMID 22347399); TG(16:0/22:5(7Z,10Z,13Z,16Z,19Z)/18:4(6Z,9Z,12Z,15Z)) (PMID 22347399); TG(16:0/22:5(7Z,10Z,13Z,16Z,19Z)/20:4(8Z,11Z,14Z,17Z)) (PMID 22347399); TG(16:0/22:5(7Z,10Z,13Z,16Z,19Z)/20:5(5Z,8Z,11Z,14Z,17Z)) (PMID 22347399); TG(16:0/22:5(7Z,10Z,13Z,16Z,19Z)/22:5(7Z,10Z,13Z,16Z,19Z)) (PMID 22347399); TG(16:0/22:5(7Z,10Z,13Z,16Z,19Z)/22:6(4Z,7Z,10Z,13Z,16Z,19Z)) (PMID 22347399); TG(16:0/22:5(7Z,10Z,13Z,16Z,19Z)/O-18:0) (PMID 22347399); TG(16:0/22:6(4Z,7Z,10Z,13Z,16Z,19Z)/16:0) (PMID 22347399); TG(16:0/22:6(4Z,7Z,10Z,13Z,16Z,19Z)/18:0) (PMID 22347399); TG(16:0/22:6(4Z,7Z,10Z,13Z,16Z,19Z)/20:0) (PMID 22347399); TG(16:0/22:6(4Z,7Z,10Z,13Z,16Z,19Z)/22:0) (PMID 22347399); TG(16:0/22:6(4Z,7Z,10Z,13Z,16Z,19Z)/24:0) (PMID 22347399); TG(16:0/22:6(4Z,7Z,10Z,13Z,16Z,19Z)/14:1(9Z)) (PMID 22347399); TG(16:0/22:6(4Z,7Z,10Z,13Z,16Z,19Z)/16:1(9Z)) (PMID 22347399); TG(16:0/22:6(4Z,7Z,10Z,13Z,16Z,19Z)/18:1(11Z)) (PMID 22347399); TG(16:0/22:6(4Z,7Z,10Z,13Z,16Z,19Z)/18:1(9Z)) (PMID 22347399); TG(16:0/22:6(4Z,7Z,10Z,13Z,16Z,19Z)/20:1(11Z)) (PMID 22347399); TG(16:0/22:6(4Z,7Z,10Z,13Z,16Z,19Z)/20:3(5Z,8Z,11Z)) (PMID 22347399); TG(16:0/22:6(4Z,7Z,10Z,13Z,16Z,19Z)/22:1(13Z)) (PMID 22347399); TG(16:0/22:6(4Z,7Z,10Z,13Z,16Z,19Z)/24:1(15Z)) (PMID 22347399); TG(16:0/22:6(4Z,7Z,10Z,13Z,16Z,19Z)/18:2(9Z,12Z)) (PMID 22347399); TG(16:0/22:6(4Z,7Z,10Z,13Z,16Z,19Z)/18:3(6Z,9Z,12Z)) (PMID 22347399); TG(16:0/22:6(4Z,7Z,10Z,13Z,16Z,19Z)/20:2n6) (PMID 22347399); TG(16:0/22:6(4Z,7Z,10Z,13Z,16Z,19Z)/20:3n6) (PMID 22347399); TG(16:0/22:6(4Z,7Z,10Z,13Z,16Z,19Z)/20:4(5Z,8Z,11Z,14Z)) (PMID 22347399); TG(16:0/22:6(4Z,7Z,10Z,13Z,16Z,19Z)/22:2(13Z,16Z)) (PMID 22347399); TG(16:0/22:6(4Z,7Z,10Z,13Z,16Z,19Z)/22:4(7Z,10Z,13Z,16Z)) (PMID 22347399); TG(16:0/22:6(4Z,7Z,10Z,13Z,16Z,19Z)/22:5(4Z,7Z,10Z,13Z,16Z)) (PMID 22347399); TG(16:0/22:6(4Z,7Z,10Z,13Z,16Z,19Z)/18:3(9Z,12Z,15Z)) (PMID 22347399); TG(16:0/22:6(4Z,7Z,10Z,13Z,16Z,19Z)/18:4(6Z,9Z,12Z,15Z)) (PMID 22347399); TG(16:0/22:6(4Z,7Z,10Z,13Z,16Z,19Z)/20:4(8Z,11Z,14Z,17Z)) (PMID 22347399); TG(16:0/22:6(4Z,7Z,10Z,13Z,16Z,19Z)/20:5(5Z,8Z,11Z,14Z,17Z)) (PMID 22347399); TG(16:0/22:6(4Z,7Z,10Z,13Z,16Z,19Z)/22:5(7Z,10Z,13Z,16Z,19Z)) (PMID 22347399); TG(16:0/22:6(4Z,7Z,10Z,13Z,16Z,19Z)/22:6(4Z,7Z,10Z,13Z,16Z,19Z)) (PMID 22347399); TG(16:0/22:6(4Z,7Z,10Z,13Z,16Z,19Z)/O-18:0) (PMID 22347399); TG(16:0/O-18:0/16:0) (PMID 22347399); TG(16:0/O-18:0/18:0) (PMID 22347399); TG(16:0/O-18:0/20:0) (PMID 22347399); TG(16:0/O-18:0/22:0) (PMID 22347399); TG(16:0/O-18:0/24:0) (PMID 22347399); TG(16:0/O-18:0/14:1(9Z)) (PMID 22347399); TG(16:0/O-18:0/16:1(9Z)) (PMID 22347399); TG(16:0/O-18:0/18:1(11Z)) (PMID 22347399); TG(16:0/O-18:0/18:1(9Z)) (PMID 22347399); TG(16:0/O-18:0/20:1(11Z)) (PMID 22347399); TG(16:0/O-18:0/20:3(5Z,8Z,11Z)) (PMID 22347399); TG(16:0/O-18:0/22:1(13Z)) (PMID 22347399); TG(16:0/O-18:0/24:1(15Z)) (PMID 22347399); TG(16:0/O-18:0/18:2(9Z,12Z)) (PMID 22347399); TG(16:0/O-18:0/18:3(6Z,9Z,12Z)) (PMID 22347399); TG(16:0/O-18:0/20:2n6) (PMID 22347399); TG(16:0/O-18:0/20:3n6) (PMID 22347399); TG(16:0/O-18:0/20:4(5Z,8Z,11Z,14Z)) (PMID 22347399); TG(16:0/O-18:0/22:2(13Z,16Z)) (PMID 22347399); TG(16:0/O-18:0/22:4(7Z,10Z,13Z,16Z)) (PMID 22347399); TG(16:0/O-18:0/22:5(4Z,7Z,10Z,13Z,16Z)) (PMID 22347399); TG(16:0/O-18:0/18:3(9Z,12Z,15Z)) (PMID 22347399); TG(16:0/O-18:0/18:4(6Z,9Z,12Z,15Z)) (PMID 22347399); TG(16:0/O-18:0/20:4(8Z,11Z,14Z,17Z)) (PMID 22347399); TG(16:0/O-18:0/20:5(5Z,8Z,11Z,14Z,17Z)) (PMID 22347399); TG(16:0/O-18:0/22:5(7Z,10Z,13Z,16Z,19Z)) (PMID 22347399); TG(16:0/O-18:0/22:6(4Z,7Z,10Z,13Z,16Z,19Z)) (PMID 22347399); TG(18:0/14:0/20:0) (PMID 22347399); TG(18:0/14:0/22:0) (PMID 22347399); TG(18:0/14:0/24:0) (PMID 22347399); TG(18:0/14:0/14:1(9Z)) (PMID 22347399); TG(18:0/14:0/20:1(11Z)) (PMID 22347399); TG(18:0/14:0/20:3(5Z,8Z,11Z)) (PMID 22347399); TG(18:0/14:0/22:1(13Z)) (PMID 22347399); TG(18:0/14:0/24:1(15Z)) (PMID 22347399); TG(18:0/14:0/18:3(6Z,9Z,12Z)) (PMID 22347399); TG(18:0/14:0/20:2n6) (PMID 22347399); TG(18:0/14:0/20:3n6) (PMID 22347399); TG(18:0/14:0/20:4(5Z,8Z,11Z,14Z)) (PMID 22347399); TG(18:0/14:0/22:2(13Z,16Z)) (PMID 22347399); TG(18:0/14:0/22:4(7Z,10Z,13Z,16Z)) (PMID 22347399); TG(18:0/14:0/22:5(4Z,7Z,10Z,13Z,16Z)) (PMID 22347399); TG(18:0/14:0/18:3(9Z,12Z,15Z)) (PMID 22347399); TG(18:0/14:0/18:4(6Z,9Z,12Z,15Z)) (PMID 22347399); TG(18:0/14:0/20:4(8Z,11Z,14Z,17Z)) (PMID 22347399); TG(18:0/14:0/20:5(5Z,8Z,11Z,14Z,17Z)) (PMID 22347399); TG(18:0/14:0/22:5(7Z,10Z,13Z,16Z,19Z)) (PMID 22347399); TG(18:0/14:0/22:6(4Z,7Z,10Z,13Z,16Z,19Z)) (PMID 22347399); TG(18:0/14:0/O-18:0) (PMID 22347399); TG(18:0/15:0/18:0) (PMID 22347399); TG(18:0/15:0/20:0) (PMID 22347399); TG(18:0/15:0/22:0) (PMID 22347399); TG(18:0/15:0/24:0) (PMID 22347399); TG(18:0/15:0/14:1(9Z)) (PMID 22347399); TG(18:0/15:0/16:1(9Z)) (PMID 22347399); TG(18:0/15:0/18:1(11Z)) (PMID 22347399); TG(18:0/15:0/18:1(9Z)) (PMID 22347399); TG(18:0/15:0/20:1(11Z)) (PMID 22347399); TG(18:0/15:0/20:3(5Z,8Z,11Z)) (PMID 22347399); TG(18:0/15:0/22:1(13Z)) (PMID 22347399); TG(18:0/15:0/24:1(15Z)) (PMID 22347399); TG(18:0/15:0/18:2(9Z,12Z)) (PMID 22347399); TG(18:0/15:0/18:3(6Z,9Z,12Z)) (PMID 22347399); TG(18:0/15:0/20:2n6) (PMID 22347399); TG(18:0/15:0/20:3n6) (PMID 22347399); TG(18:0/15:0/20:4(5Z,8Z,11Z,14Z)) (PMID 22347399); TG(18:0/15:0/22:2(13Z,16Z)) (PMID 22347399); TG(18:0/15:0/22:4(7Z,10Z,13Z,16Z)) (PMID 22347399); TG(18:0/15:0/22:5(4Z,7Z,10Z,13Z,16Z)) (PMID 22347399); TG(18:0/15:0/18:3(9Z,12Z,15Z)) (PMID 22347399); TG(18:0/15:0/18:4(6Z,9Z,12Z,15Z)) (PMID 22347399); TG(18:0/15:0/20:4(8Z,11Z,14Z,17Z)) (PMID 22347399); TG(18:0/15:0/20:5(5Z,8Z,11Z,14Z,17Z)) (PMID 22347399); TG(18:0/15:0/22:5(7Z,10Z,13Z,16Z,19Z)) (PMID 22347399); TG(18:0/15:0/22:6(4Z,7Z,10Z,13Z,16Z,19Z)) (PMID 22347399); TG(18:0/15:0/O-18:0) (PMID 22347399); TG(18:0/16:0/18:0) (PMID 22347399); TG(18:0/16:0/20:0) (PMID 22347399); TG(18:0/16:0/22:0) (PMID 22347399); TG(18:0/16:0/24:0) (PMID 22347399); TG(18:0/16:0/14:1(9Z)) (PMID 22347399); TG(18:0/16:0/16:1(9Z)) (PMID 22347399); TG(18:0/16:0/18:1(9Z)) (PMID 22347399); TG(18:0/16:0/20:1(11Z)) (PMID 22347399); TG(18:0/16:0/20:3(5Z,8Z,11Z)) (PMID 22347399); TG(18:0/16:0/22:1(13Z)) (PMID 22347399); TG(18:0/16:0/24:1(15Z)) (PMID 22347399); TG(18:0/16:0/18:2(9Z,12Z)) (PMID 22347399); TG(18:0/16:0/18:3(6Z,9Z,12Z)) (PMID 22347399); TG(18:0/16:0/20:2n6) (PMID 22347399); TG(18:0/16:0/20:3n6) (PMID 22347399); TG(18:0/16:0/20:4(5Z,8Z,11Z,14Z)) (PMID 22347399); TG(18:0/16:0/22:2(13Z,16Z)) (PMID 22347399); TG(18:0/16:0/22:4(7Z,10Z,13Z,16Z)) (PMID 22347399); TG(18:0/16:0/22:5(4Z,7Z,10Z,13Z,16Z)) (PMID 22347399); TG(18:0/16:0/18:4(6Z,9Z,12Z,15Z)) (PMID 22347399); TG(18:0/16:0/20:4(8Z,11Z,14Z,17Z)) (PMID 22347399); TG(18:0/16:0/20:5(5Z,8Z,11Z,14Z,17Z)) (PMID 22347399); TG(18:0/16:0/22:5(7Z,10Z,13Z,16Z,19Z)) (PMID 22347399); TG(18:0/16:0/22:6(4Z,7Z,10Z,13Z,16Z,19Z)) (PMID 22347399); TG(18:0/16:0/O-18:0) (PMID 22347399); TG(18:0/18:0/18:0) (PMID 22347399); TG(18:0/18:0/22:0) (PMID 22347399); TG(18:0/18:0/24:0) (PMID 22347399); TG(18:0/18:0/14:1(9Z)) (PMID 22347399); TG(18:0/18:0/16:1(9Z)) (PMID 22347399); TG(18:0/18:0/20:3(5Z,8Z,11Z)) (PMID 22347399); TG(18:0/18:0/22:1(13Z)) (PMID 22347399); TG(18:0/18:0/24:1(15Z)) (PMID 22347399); TG(18:0/18:0/18:3(6Z,9Z,12Z)) (PMID 22347399); TG(18:0/18:0/20:2n6) (PMID 22347399); TG(18:0/18:0/20:3n6) (PMID 22347399); TG(18:0/18:0/22:2(13Z,16Z)) (PMID 22347399); TG(18:0/18:0/22:4(7Z,10Z,13Z,16Z)) (PMID 22347399); TG(18:0/18:0/22:5(4Z,7Z,10Z,13Z,16Z)) (PMID 22347399)